One subsystem of Published model iNJ661m, a genome-scale metabolic model of Mycobacterium tuberculosis H37Rv: 13 reactions and 23 genes.
The model file names no subsystems; reactions are grouped by the subsystem or pathway that their identifiers have in BiGG, VMH, KEGG or MetaCyc, so a group may be only a fragment of its pathway.

1. aconitase, EC 4.2.1.3
   Citrate <-> Isocitrate  (cytoplasm)
   Genes: acn

2. isocitrate dehydrogenase NADP
   Isocitrate + Nicotinamide-adenine-dinucleotide-phosphate -> 2-Oxoglutarate + CO2 + Nicotinamide-adenine-dinucleotide-phosphate-reduced  (cytoplasm)
   Genes: icd1 or icd2

3. 2 oxoglutarate decarboxylase, EC 4.1.1.71
   2-Oxoglutarate + H -> CO2 + Succinic-semialdehyde  (cytoplasm)
   Genes: Rv1248c

4. oxoglutarate dehydrogenase dihydrolipoamide S succinyltransferase, EC 2.3.1.61
   Coenzyme-A + S-Succinyldihydrolipoamide -> Dihydrolipoamide + Succinyl-CoA  (cytoplasm)
   Genes: dlaT

5. succinyl CoA synthetase ADP forming, EC 6.2.1.5
   ATP + Coenzyme-A + Succinate <-> ADP + Phosphate + Succinyl-CoA  (cytoplasm)
   Genes: sucC and sucD

6. citrate synthase, EC 2.3.3.1, 2.3.3.16, 2.3.3.3
   Acetyl-CoA + H2O + Oxaloacetate -> Citrate + Coenzyme-A + H  (cytoplasm)
   Genes: citA or gltA2 or prpC

7. fumarate reductase, EC 1.3.5.1
   Flavin-adenine-dinucleotide-reduced + Fumarate <-> Flavin-adenine-dinucleotide-oxidized + Succinate  (cytoplasm)
   Genes: frdA and frdB and frdC and frdD

8. succinate dehydrogenase
   Flavin-adenine-dinucleotide-oxidized + Succinate <-> Flavin-adenine-dinucleotide-reduced + Fumarate  (cytoplasm)
   Genes: (sdhC and sdhD and sdhA and sdhB) or (Rv0247c and sdhC and sdhD and sdhA) or (Rv0248c and sdhC and sdhD and sdhA)

9. fumarate reductase
   Fumarate + Menaquinol-8 <-> Menaquinone-8 + Succinate  (cytoplasm)
   Genes: (sdhC and sdhD and sdhA and sdhB) or (Rv0247c and sdhC and sdhD and sdhA) or (Rv0248c and sdhC and sdhD and sdhA)

10. fumarate reductase, EC 1.3.99.1
   2-Demethylmenaquinol-8 + Fumarate <-> 2-Demethylmenaquinone-8 + Succinate  (cytoplasm)
   Genes: (sdhC and sdhD and sdhA and sdhB) or (Rv0247c and sdhC and sdhD and sdhA) or (Rv0248c and sdhC and sdhD and sdhA)

11. fumarase, EC 4.2.1.2
   Fumarate + H2O <-> L-Malate  (cytoplasm)
   Genes: fum

12. malate dehydrogenase, EC 1.1.1.299, 1.1.1.37
   L-Malate + Nicotinamide-adenine-dinucleotide <-> H + Nicotinamide-adenine-dinucleotide-reduced + Oxaloacetate  (cytoplasm)
   Genes: mdh

13. phosphoenolpyruvate carboxykinase
   ATP + Oxaloacetate <-> ADP + CO2 + Phosphoenolpyruvate  (cytoplasm)
   Genes: pckA

Genes: acn, dlaT, citA, gltA2, prpC, frdA, frdB, frdC, frdD, sdhC, sdhD, sdhA, sdhB, Rv0247c, Rv0248c, fum, icd1, icd2, mdh, Rv1248c, pckA, sucC, sucD

Subsystem: Citric Acid Cycle